A KEGG organism pathway
Organism: Corynebacterium kroppenstedtii (Prokaryotes > Bacteria > Actinomycetota > Corynebacterium) (part 5 of 5)
Genes are placed on KEGG's reference pathway by orthology. The organism may not use every step.

Further reactions:
Thiamin diphosphate <=> Thiamin monophosphate. Thiamin diphosphate + H2O <=> Thiamin monophosphate + Orthophosphate (R00615, EC 3.6.1.-). Catalysed by ribosome biogenesis GTPase / thiamine phosphate phosphatase: ckrop_1493.
Thiamin diphosphate <=> Thiamin triphosphate. Thiamin diphosphate + ADP <=> Thiamin triphosphate + AMP (R11319, EC 2.7.4.3). Catalysed by adenylate kinase: ckrop_1789.
Inositol 1-phosphate <=> myo-Inositol. Inositol 1-phosphate + H2O <=> myo-Inositol + Orthophosphate (R01185, EC 3.1.3.25). Catalysed by myo-inositol-1(or 4)-monophosphatase: impA, suhB.
1-Phosphatidyl-D-myo-inositol <=> Phosphatidyl-myo-inositol monomannoside. GDP-D-mannose + 1-Phosphatidyl-D-myo-inositol <=> GDP + Phosphatidyl-myo-inositol monomannoside (R12038, EC 2.4.1.345). Catalysed by phosphatidyl-myo-inositol alpha-mannosyltransferase: pimA (ckrop_1036).
Triacylated phosphatidyl-myo-inositol monomannoside <=> Triacylated phosphatidyl-myo-inositol dimannoside. GDP-D-mannose + Triacylated phosphatidyl-myo-inositol monomannoside <=> GDP + Triacylated phosphatidyl-myo-inositol dimannoside (R12041, EC 2.4.1.346). Catalysed by phosphatidyl-myo-inositol dimannoside synthase: pimB' (ckrop_0718).
Phosphatidyl-myo-inositol monomannoside <=> Phosphatidyl-myo-inositol dimannoside. GDP-D-mannose + Phosphatidyl-myo-inositol monomannoside <=> GDP + Phosphatidyl-myo-inositol dimannoside (R12040, EC 2.4.1.346). Catalysed by phosphatidyl-myo-inositol dimannoside synthase: pimB'.
2-Polyprenyl-6-methoxy-1,4-benzoquinone <=> 2-Polyprenyl-3-methyl-6-methoxy-1,4-benzoquinone. 2-Polyprenyl-6-methoxy-1,4-benzoquinone + S-Adenosyl-L-methionine <=> 2-Polyprenyl-3-methyl-6-methoxy-1,4-benzoquinone + S-Adenosyl-L-homocysteine (R08774). Catalysed by demethylmenaquinone methyltransferase / 2-methoxy-6-polyprenyl-1,4-benzoquinol methylase: ckrop_1883.
meso-2,6-Diaminoheptanedioate <=> UDP-N-acetylmuramoyl-L-alanyl-gamma-D-glutamyl-meso-2,6-diaminopimelate. ATP + UDP-N-acetylmuramoyl-L-alanyl-D-glutamate + meso-2,6-Diaminoheptanedioate <=> ADP + Orthophosphate + UDP-N-acetylmuramoyl-L-alanyl-gamma-D-glutamyl-meso-2,6-diaminopimelate (R02788, EC 6.3.2.13). Catalysed by UDP-N-acetylmuramoyl-L-alanyl-D-glutamate--2,6-diaminopimelate ligase: ckrop_0742.
UDP-N-acetylmuramoyl-L-alanyl-gamma-D-glutamyl-meso-2,6-diaminopimelate <=> UDP-N-acetylmuramoyl-L-alanyl-D-glutamyl-6-carboxy-L-lysyl-D-alanyl-D-alanine. ATP + UDP-N-acetylmuramoyl-L-alanyl-gamma-D-glutamyl-meso-2,6-diaminopimelate + D-Alanyl-D-alanine <=> ADP + Orthophosphate + UDP-N-acetylmuramoyl-L-alanyl-D-glutamyl-6-carboxy-L-lysyl-D-alanyl-D-alanine (R04617, EC 6.3.2.10). Catalysed by UDP-N-acetylmuramoyl-tripeptide--D-alanyl-D-alanine ligase: ckrop_0743.
UDP-N-acetylmuramoyl-L-alanyl-D-glutamyl-6-carboxy-L-lysyl-D-alanyl-D-alanine <=> Undecaprenyl-diphospho-N-acetylmuramoyl-L-alanyl-D-glutamyl-meso-2,6-diaminopimeloyl-D-alanyl-D-alanine. UDP-N-acetylmuramoyl-L-alanyl-D-glutamyl-6-carboxy-L-lysyl-D-alanyl-D-alanine + di-trans,poly-cis-Undecaprenyl phosphate <=> UMP + Undecaprenyl-diphospho-N-acetylmuramoyl-L-alanyl-D-glutamyl-meso-2,6-diaminopimeloyl-D-alanyl-D-alanine (R05630, EC 2.7.8.13). Catalysed by phospho-N-acetylmuramoyl-pentapeptide-transferase: murX (ckrop_0744).
Undecaprenyl-diphospho-N-acetylmuramoyl-L-alanyl-D-glutamyl-meso-2,6-diaminopimeloyl-D-alanyl-D-alanine <=> Undecaprenyl-diphospho-N-acetylmuramoyl-(N-acetylglucosamine)-L-alanyl-D-glutamyl-meso-2,6-diaminopimeloyl-D-alanyl-D-alanine. Undecaprenyl-diphospho-N-acetylmuramoyl-L-alanyl-D-glutamyl-meso-2,6-diaminopimeloyl-D-alanyl-D-alanine + UDP-N-acetyl-alpha-D-glucosamine <=> Undecaprenyl-diphospho-N-acetylmuramoyl-(N-acetylglucosamine)-L-alanyl-D-glutamyl-meso-2,6-diaminopimeloyl-D-alanyl-D-alanine + UDP (R05032, EC 2.4.1.227). Catalysed by UDP-N-acetylglucosamine--N-acetylmuramyl-(pentapeptide) pyrophosphoryl-undecaprenol N-acetylglucosamine transferase: murG (ckrop_0747).
Sucrose <=> D-Glucose + D-Fructose. Sucrose + H2O <=> D-Fructose + D-Glucose (R00801, EC 3.2.1.26). Catalysed by beta-fructofuranosidase: ckrop_0255, scrB (ckrop_1697).
alpha,alpha-Trehalose <=> D-Glucose. alpha,alpha-Trehalose + Orthophosphate <=> D-Glucose + beta-D-Glucose 1-phosphate (R02727, EC 2.4.1.64). Catalysed by alpha,alpha-trehalose phosphorylase: ckrop_1954.
UDP-glucose <=> alpha,alpha'-Trehalose 6-phosphate. UDP-glucose + alpha-D-Glucose 6-phosphate <=> UDP + alpha,alpha'-Trehalose 6-phosphate (R02737, EC 2.4.1.15). Catalysed by trehalose 6-phosphate synthase: otsA (ckrop_0351).
alpha,alpha'-Trehalose 6-phosphate <=> alpha,alpha-Trehalose. alpha,alpha'-Trehalose 6-phosphate + H2O <=> alpha,alpha-Trehalose + Orthophosphate (R02778, EC 3.1.3.12). Catalysed by trehalose 6-phosphate phosphatase: otsB (ckrop_0349).
Cellobiose <=> D-Glucose. Cellobiose + H2O <=> 2 D-Glucose (R00306, EC 3.2.1.21). Catalysed by beta-glucosidase: bgl.
Cellodextrin <=> Cellobiose. Cellodextrin + (n-2) H2O <=> (n-2) D-Glucose + Cellobiose (R02887, EC 3.2.1.21). Catalysed by beta-glucosidase: bgl.
beta-D-Glucoside <=> D-Glucose. beta-D-Glucoside + H2O <=> D-Glucose + ROH (R03527, EC 3.2.1.21). Catalysed by beta-glucosidase: bgl.
O-Succinyl-L-homoserine <=> 2-Oxobutanoate. O-Succinyl-L-homoserine + H2O <=> 2-Oxobutanoate + Succinate + Ammonia (R00999, EC 2.5.1.48). Catalysed by cystathionine gamma-synthase: ckrop_0829.
O-Succinyl-L-homoserine <=> L-Homocysteine. O-Succinyl-L-homoserine + Hydrogen sulfide <=> L-Homocysteine + Succinate (R01288, EC 2.5.1.48). Catalysed by cystathionine gamma-synthase: ckrop_0829.
(Indol-3-yl)acetamide <=> Indole-3-acetate. (Indol-3-yl)acetamide + H2O <=> Indole-3-acetate + Ammonia (R03096, EC 3.5.1.4). Catalysed by amidase: ckrop_0118.
3-Hydroxyanthranilate <=> Cinnavalininate. 2 3-Hydroxyanthranilate + 4 Oxygen <=> Cinnavalininate + 2 Superoxide + 2 Hydrogen peroxide + 2 H+ (R02670, EC 1.11.1.6). Catalysed by catalase: ckrop_0185.
Nicotinate D-ribonucleotide <=> Nicotinate. Nicotinate D-ribonucleotide + Diphosphate + ADP + Orthophosphate <=> Nicotinate + 5-Phospho-alpha-D-ribose 1-diphosphate + ATP + H2O + H+ (R01724, EC 6.3.4.21). Catalysed by nicotinate phosphoribosyltransferase: ckrop_1404.
Nicotinate <=> Nicotinamide. Nicotinamide + H2O <=> Nicotinate + Ammonia (R01268, EC 3.5.1.19). Catalysed by nicotinamidase/pyrazinamidase: ckrop_0570.
Nicotinate D-ribonucleotide <=> Nicotinate D-ribonucleoside. Nicotinate D-ribonucleotide + H2O <=> Nicotinate D-ribonucleoside + Orthophosphate (R03346, EC 3.1.3.5). Catalysed by 5'-nucleotidase: ckrop_1301.
Nicotinate D-ribonucleoside <=> Nicotinate. Nicotinate D-ribonucleoside + Orthophosphate <=> Nicotinate + alpha-D-Ribose 1-phosphate + H+ (R02295, EC 2.4.2.1). Catalysed by purine-nucleoside phosphorylase: deoD.
NAD+ <=> NADP+. ATP + NAD+ <=> ADP + NADP+ (R00104, EC 2.7.1.23). Catalysed by NAD+ kinase: ckrop_0851.
NAD+ <=> Nicotinamide. NAD+ + Histone N6-acetyl-L-lysine + H2O <=> Nicotinamide + Histone-L-lysine + O-Acetyl-ADP-ribose + H+ (R10633, EC 2.3.1.286). Catalysed by NAD-dependent protein deacetylase/lipoamidase: ckrop_1300.
NAD+ <=> Nicotinamide. NAD+ + Protein N6-acetyl-L-lysine + H2O <=> Nicotinamide + Protein lysine + O-Acetyl-ADP-ribose + H+ (R10634, EC 2.3.1.286). Catalysed by NAD-dependent protein deacetylase/lipoamidase: ckrop_1300.
dGDP <=> dGTP. dGTP + Pyruvate <=> dGDP + Phosphoenolpyruvate (R01858, EC 2.7.1.40). Catalysed by pyruvate kinase: ckrop_0112, pyk.
dGDP <=> dGMP. ATP + dGMP <=> ADP + dGDP (R02090, EC 2.7.4.8). Catalysed by guanylate kinase: ckrop_0987.
L-Alanine <=> D-Alanine (R00401, EC 5.1.1.1). Catalysed by alanine racemase: ckrop_1741.
L-Citrulline <=> L-Arginine. L-Arginine + H2O <=> L-Citrulline + Ammonia (R00552, EC 3.5.3.6). Catalysed by arginine deiminase: arcA (ckrop_1784).
4-Guanidinobutanamide <=> 4-Guanidinobutanoate. 4-Guanidinobutanamide + H2O <=> 4-Guanidinobutanoate + Ammonia (R03180, EC 3.5.1.4). Catalysed by amidase: ckrop_0118.
Indole <=> L-Tryptophan. L-Serine + Indole <=> L-Tryptophan + H2O (R00674, EC 4.2.1.20). Catalysed by tryptophan synthase alpha chain: ckrop_0797; tryptophan synthase beta chain: ckrop_0796.
D-Gluconic acid <=> 6-Phospho-D-gluconate. ATP + D-Gluconic acid <=> ADP + 6-Phospho-D-gluconate (R01737, EC 2.7.1.12). Catalysed by gluconokinase: gntK (ckrop_0168).
O-Phospho-L-serine <=> L-Cysteine. O-Phospho-L-serine + Hydrogen sulfide <=> L-Cysteine + Orthophosphate (R07274, EC 2.5.1.47). Catalysed by cysteine synthase: ckrop_0419.
Thymine <=> Thymidine. Thymidine + Orthophosphate <=> Thymine + 2-Deoxy-D-ribose 1-phosphate (R01570, EC 2.4.2.4). Catalysed by thymidine phosphorylase: deoA (ckrop_1388).
dTTP <=> dTMP. dTTP + H2O <=> dTMP + Diphosphate (R11323, EC 3.6.1.-). Catalysed by nucleoside triphosphate pyrophosphatase: ckrop_1531.
Thymidine <=> dTMP. dTMP + H2O <=> Thymidine + Orthophosphate (R01569, EC 3.1.3.5). Catalysed by 5'-nucleotidase: ckrop_1301.
7,8-Diaminononanoate <=> 8-Amino-7-(carboxyamino)nonanoate. 7,8-Diaminononanoate + CO2 <=> 8-Amino-7-(carboxyamino)nonanoate (R12933, EC 6.3.3.3). Catalysed by dethiobiotin synthetase: bioD.
3-Hydroxypimeloyl-CoA <=> 3-Oxopimeloyl-CoA. 3-Hydroxypimeloyl-CoA + NAD+ <=> 3-Oxopimeloyl-CoA + NADH + H+ (R05305, EC 1.1.1.35). Catalysed by 3-hydroxyacyl-CoA dehydrogenase / enoyl-CoA hydratase / 3-hydroxybutyryl-CoA epimerase: fadB1.
Biotin <=> Biotinyl-5'-AMP. ATP + Biotin <=> Diphosphate + Biotinyl-5'-AMP (R01074, EC 6.3.4.15). Catalysed by BirA family transcriptional regulator, biotin operon repressor / biotin---[acetyl-CoA-carboxylase] ligase: ckrop_1528.
Biotinyl-5'-AMP <=> Holo-[carboxylase]. Biotinyl-5'-AMP + Apo-[carboxylase] <=> AMP + Holo-[carboxylase] (R05145, EC 6.3.4.15). Catalysed by BirA family transcriptional regulator, biotin operon repressor / biotin---[acetyl-CoA-carboxylase] ligase: ckrop_1528.
Urea <=> HCO3-. Urea + 2 H2O <=> HCO3- + 2 Ammonia (R13420, EC 3.5.1.5). Catalysed by urease subunit alpha: ureBC (ckrop_0806); urease subunit gamma: ureA (ckrop_0808).
HCO3- <=> CO2. HCO3- + H+ <=> CO2 + H2O (R10092, EC 4.2.1.1). Catalysed by carbonic anhydrase: ckrop_0339.
ADP-glucose <=> alpha-Maltose 1-phosphate. ADP-glucose + D-Glucose 1-phosphate <=> ADP + alpha-Maltose 1-phosphate (R11530, EC 2.4.1.342). Catalysed by alpha-maltose-1-phosphate synthase: ckrop_0640.
alpha-Maltose 1-phosphate <=> Amylose. alpha-Maltose 1-phosphate + Amylose(n) <=> Orthophosphate + Amylose(n+2) (R09994, EC 2.4.99.16). Catalysed by starch synthase (maltosyl-transferring): ckrop_1267.
Starch <=> Dextrin. Starch <=> Dextrin + Maltose (R02112, EC 3.2.1.133). Catalysed by cyclomaltodextrinase / maltogenic alpha-amylase / neopullulanase: ckrop_1713.
Cyclomaltodextrin <=> Maltodextrin. Cyclomaltodextrin + H2O <=> Maltodextrin (R03122, EC 3.2.1.54). Catalysed by cyclomaltodextrinase / maltogenic alpha-amylase / neopullulanase: ckrop_1713.
Maltodextrin <=> Maltose. Maltodextrin + H2O <=> Maltose (R11262, EC 3.2.1.133). Catalysed by cyclomaltodextrinase / maltogenic alpha-amylase / neopullulanase: ckrop_1713.
Maltose <=> D-Glucose. Amylose + n D-Glucose <=> n Maltose (R05196, EC 2.4.1.25). Catalysed by 4-alpha-glucanotransferase: malQ.
Tetrahydrobiopterin <=> 7,8-Dihydrobiopterin. Tetrahydrobiopterin + NADP+ <=> 7,8-Dihydrobiopterin + NADPH + H+ (R11765, EC 1.5.1.3). Catalysed by dihydrofolate reductase: folA.
Naringenin <=> Naringenin 7-O-beta-D-glucoside. Naringenin 7-O-beta-D-glucoside + H2O <=> Naringenin + beta-D-Glucose (R13081, EC 3.2.1.21). Catalysed by beta-glucosidase: bgl.
(S)-4-Hydroxymandelonitrile <=> Dhurrin. Dhurrin + H2O <=> (S)-4-Hydroxymandelonitrile + beta-D-Glucose (R10035, EC 3.2.1.21). Catalysed by beta-glucosidase: bgl.
Galactosylceramide <=> GM4. Galactosylceramide + N-Acetylneuraminate <=> GM4 + H2O (R04018, EC 3.2.1.18). Catalysed by sialidase-1: nanI (ckrop_1872).
Reduced FMN <=> FMN. Reduced FMN + NADP+ <=> FMN + NADPH + H+ (R05706, EC 1.5.1.38). Catalysed by FMN reductase: ckrop_1423.
Reduced FMN <=> Dimethylbenzimidazole. Reduced FMN + Oxygen <=> Dimethylbenzimidazole + D-Erythrose 4-phosphate + H2O (R09083, EC 1.13.11.79). Catalysed by 5,6-dimethylbenzimidazole synthase: ckrop_1471.
Propanoate <=> Propanoyl phosphate. ATP + Propanoate <=> ADP + Propanoyl phosphate (R01353, EC 2.7.2.1). Catalysed by acetate kinase: ack.
D-Tagatose 6-phosphate <=> D-Tagatose 1,6-bisphosphate. D-Tagatose 6-phosphate + ATP <=> D-Tagatose 1,6-bisphosphate + ADP (R03236, EC 2.7.1.11). Catalysed by 6-phosphofructokinase 1: pfkA.
D-Tagatose 6-phosphate <=> D-Tagatose 1,6-bisphosphate. CTP + D-Tagatose 6-phosphate <=> CDP + D-Tagatose 1,6-bisphosphate (R03237, EC 2.7.1.11). Catalysed by 6-phosphofructokinase 1: pfkA.
D-Tagatose 6-phosphate <=> D-Tagatose 1,6-bisphosphate. UTP + D-Tagatose 6-phosphate <=> UDP + D-Tagatose 1,6-bisphosphate (R03238, EC 2.7.1.11). Catalysed by 6-phosphofructokinase 1: pfkA.
D-Tagatose 6-phosphate <=> D-Tagatose 1,6-bisphosphate. ITP + D-Tagatose 6-phosphate <=> IDP + D-Tagatose 1,6-bisphosphate (R03239, EC 2.7.1.11). Catalysed by 6-phosphofructokinase 1: pfkA.
myo-Inositol 4-phosphate <=> myo-Inositol. myo-Inositol 4-phosphate + H2O <=> myo-Inositol + Orthophosphate (R01186, EC 3.1.3.25). Catalysed by myo-inositol-1(or 4)-monophosphatase: impA, suhB.
Glycerone <=> Glycerone phosphate. Phosphoenolpyruvate + Glycerone <=> Pyruvate + Glycerone phosphate (R01012, EC 2.7.1.121). Catalysed by phosphoenolpyruvate---glycerone phosphotransferase subunit DhaK: dhaK (ckrop_0152); phosphoenolpyruvate---glycerone phosphotransferase subunit DhaL: dhaL (ckrop_0151); phosphoenolpyruvate---glycerone phosphotransferase subunit DhaM: dhaM (ckrop_0150).
Creatine <=> Sarcosine. Creatine + H2O <=> Sarcosine + Urea (R01566, EC 3.5.3.3). Catalysed by creatinase: ckrop_1220.
L-Glutamate 5-semialdehyde <=> L-Glutamate. L-Glutamate 5-semialdehyde + NAD+ + H2O <=> L-Glutamate + NADH + H+ (R00245, EC 1.2.1.88). Catalysed by RHH-type transcriptional regulator, proline utilization regulon repressor / proline dehydrogenase / delta 1-pyrroline-5-carboxylate dehydrogenase: ckrop_0287.
3'-Phosphoadenylyl sulfate <=> Adenylyl sulfate. 3'-Phosphoadenylyl sulfate + H2O <=> Adenylyl sulfate + Orthophosphate (R00508, EC 3.1.3.7). Catalysed by 3'(2'), 5'-bisphosphate nucleotidase: cysQ (ckrop_0462).
UDP-L-arabinose <=> UDP-L-arabinofuranose (R09009, EC 5.4.99.9). Catalysed by UDP-galactopyranose mutase: ckrop_0226.
Raffinose <=> Melibiose. Raffinose + H2O <=> Melibiose + D-Fructose (R02410, EC 3.2.1.26). Catalysed by beta-fructofuranosidase: ckrop_0255, scrB.
Stachyose <=> D-Gal alpha 1->6D-Gal alpha 1->6D-Glucose. Stachyose + H2O <=> D-Gal alpha 1->6D-Gal alpha 1->6D-Glucose + D-Fructose (R03635, EC 3.2.1.26). Catalysed by beta-fructofuranosidase: ckrop_0255, scrB.
sn-Glycerol 3-phosphate <=> Glycerol. sn-Glycerol 3-phosphate + H2O <=> Glycerol + Orthophosphate (R00841, EC 3.1.3.21). Catalysed by glycerol-1-phosphatase: ckrop_0848.
sn-Glycerol 3-phosphate <=> Glycerone phosphate. sn-Glycerol 3-phosphate + NAD+ <=> Glycerone phosphate + NADH + H+ (R00842, EC 1.1.1.94). Catalysed by glycerol-3-phosphate dehydrogenase (NAD(P)+): gpsA (ckrop_1209).
sn-Glycerol 3-phosphate <=> Glycerone phosphate. sn-Glycerol 3-phosphate + NADP+ <=> Glycerone phosphate + NADPH + H+ (R00844, EC 1.1.1.94). Catalysed by glycerol-3-phosphate dehydrogenase (NAD(P)+): gpsA.
sn-Glycerol 3-phosphate <=> Glycerol. ATP + Glycerol <=> ADP + sn-Glycerol 3-phosphate (R00847, EC 2.7.1.30). Catalysed by glycerol kinase: glpK (ckrop_0216).
sn-Glycerol 3-phosphate <=> Glycerone phosphate. sn-Glycerol 3-phosphate + FAD <=> Glycerone phosphate + FADH2 (R00848, EC 1.1.5.3). Catalysed by glycerol-3-phosphate dehydrogenase: glpD (ckrop_0218).
N-Acetyl-D-glucosamine 6-phosphate <=> D-Glucosamine 6-phosphate. N-Acetyl-D-glucosamine 6-phosphate + H2O <=> D-Glucosamine 6-phosphate + Acetate (R02059, EC 3.5.1.25). Catalysed by N-acetylglucosamine-6-phosphate deacetylase: nagA (ckrop_1866).
N-Acetyl-D-glucosamine 6-phosphate <=> N-Acetyl-D-mannosamine 6-phosphate (R02087, EC 5.1.3.9). Catalysed by N-acylglucosamine-6-phosphate 2-epimerase: nanE (ckrop_1864).
Ethanolamine <=> Acetaldehyde. Ethanolamine <=> Acetaldehyde + Ammonia (R00749, EC 4.3.1.7). Catalysed by ethanolamine ammonia-lyase large subunit: eutB (ckrop_0135); ethanolamine ammonia-lyase small subunit: eutC (ckrop_0134).
CDP-diacylglycerol <=> Phosphatidylglycerophosphate. CDP-diacylglycerol + sn-Glycerol 3-phosphate <=> CMP + Phosphatidylglycerophosphate (R01801, EC 2.7.8.5). Catalysed by CDP-diacylglycerol---glycerol-3-phosphate 3-phosphatidyltransferase: ckrop_1120.
CDP-diacylglycerol + Phosphatidylglycerol <=> Cardiolipin. Phosphatidylglycerol + CDP-diacylglycerol <=> Cardiolipin + CMP (R02030, EC 2.7.8.41). Catalysed by cardiolipin synthase (CMP-forming): ckrop_0868.
D-Glucose 6-phosphate <=> D-Glucose. ATP + D-Glucose <=> ADP + D-Glucose 6-phosphate (R00299, EC 2.7.1.2). Catalysed by glucokinase: glk, nanK.
D-Glucose 6-phosphate <=> D-Fructose 6-phosphate (R00771, EC 5.3.1.9). Catalysed by glucose-6-phosphate isomerase: pgi.
D-Glucose 6-phosphate <=> 1D-myo-Inositol 3-phosphate (R07324, EC 5.5.1.4). Catalysed by myo-inositol-1-phosphate synthase: ckrop_1148.
Glutathione <=> Cys-Gly. Glutathione + H2O <=> Cys-Gly + L-Glutamate (R00494, EC 3.4.19.13). Catalysed by gamma-glutamyltranspeptidase / glutathione hydrolase: ggtB (ckrop_1248).
Cys-Gly <=> Glycine + L-Cysteine. Cys-Gly + H2O <=> L-Cysteine + Glycine (R00899, EC 3.4.11.2). Catalysed by aminopeptidase N: ckrop_1378.
Glutathione <=> (5-L-Glutamyl)-L-amino acid. Glutathione + L-Amino acid <=> Cys-Gly + (5-L-Glutamyl)-L-amino acid (R01262, EC 2.3.2.2). Catalysed by gamma-glutamyltranspeptidase / glutathione hydrolase: ggtB.
R-S-Glutathione <=> R-S-Cysteinylglycine. R-S-Glutathione + H2O <=> R-S-Cysteinylglycine + L-Glutamate (R03916, EC 2.3.2.2). Catalysed by gamma-glutamyltranspeptidase / glutathione hydrolase: ggtB.
R-S-Cysteinylglycine <=> S-Substituted L-cysteine. R-S-Cysteinylglycine + H2O <=> S-Substituted L-cysteine + Glycine (R04951, EC 3.4.11.2). Catalysed by aminopeptidase N: ckrop_1378.
Glutathione disulfide <=> Glutathione. Hydrogen peroxide + 2 Glutathione <=> Glutathione disulfide + 2 H2O (R00274, EC 1.11.1.9). Catalysed by glutathione peroxidase: ckrop_0375.
Nitroalkane <=> Nitrite. Ethylnitronate + Oxygen + Reduced FMN <=> Acetaldehyde + Nitrite + FMN + H2O (R00025, EC 1.13.12.16). Catalysed by nitronate monooxygenase: ckrop_0539.
Peptide <=> L-Proline. Peptide + H2O <=> L-Proline + Peptide (R00135, EC 3.4.11.5). Catalysed by proline iminopeptidase: pip (ckrop_0537).
L-Asparagine <=> L-Aspartate. L-Asparagine + H2O <=> L-Aspartate + Ammonia (R00485, EC 3.5.1.1). Catalysed by L-asparaginase: ckrop_0760.
L-Asparagine <=> L-Aspartate. ATP + L-Aspartate + L-Glutamine + H2O <=> AMP + Diphosphate + L-Asparagine + L-Glutamate (R00578, EC 6.3.5.4). Catalysed by asparagine synthase (glutamine-hydrolysing): ckrop_0707.
ITP <=> IMP. ITP + H2O <=> IMP + Diphosphate (R00720, EC 3.6.1.66). Catalysed by XTP/dITP diphosphohydrolase: ckrop_1399.
ITP <=> IDP. ATP + IDP <=> ADP + ITP (R00722, EC 2.7.4.6). Catalysed by nucleoside-diphosphate kinase: ckrop_1362.
Dolichyl phosphate D-mannose <=> GDP-mannose + Dolichyl phosphate. GDP-mannose + Dolichyl phosphate <=> GDP + Dolichyl phosphate D-mannose (R01009, EC 2.4.1.83). Catalysed by dolichol-phosphate mannosyltransferase: ppm1 (ckrop_0895).
D-Ribose <=> D-Ribose 5-phosphate. ATP + D-Ribose <=> ADP + D-Ribose 5-phosphate (R01051, EC 2.7.1.15). Catalysed by ribokinase: rbsK (ckrop_1856).
O-Acetyl-L-homoserine <=> L-Homocysteine. O-Acetyl-L-homoserine + Hydrogen sulfide <=> L-Homocysteine + Acetate (R01287, EC 2.5.1.49). Catalysed by O-acetylhomoserine (thiol)-lyase: ckrop_1568.
Cob(I)alamin <=> Cobamide coenzyme. ATP + Cob(I)alamin <=> Triphosphate + Cobamide coenzyme (R01492, EC 2.5.1.17). Catalysed by cob(I)alamin adenosyltransferase: ckrop_0423; cob(I)alamin adenosyltransferase: cobO.
Deoxycytidine <=> dCMP. dCMP + H2O <=> Deoxycytidine + Orthophosphate (R01664, EC 3.1.3.5). Catalysed by 5'-nucleotidase: ckrop_1301.
(R)-S-Lactoylglutathione <=> (R)-Lactate. (R)-S-Lactoylglutathione + H2O <=> Glutathione + (R)-Lactate (R01736, EC 3.1.2.6). Catalysed by hydroxyacylglutathione hydrolase: ckrop_1018.
O-Acetyl-L-homoserine <=> L-Homoserine. Acetyl-CoA + L-Homoserine <=> CoA + O-Acetyl-L-homoserine (R01776, EC 2.3.1.31). Catalysed by homoserine O-acetyltransferase/O-succinyltransferase: ckrop_1569.
O-Acetyl-L-homoserine <=> L-Homocysteine. O-Acetyl-L-homoserine + Thiosulfate + Thioredoxin + H+ <=> L-Homocysteine + Sulfite + Thioredoxin disulfide + Acetate (R02026). Catalysed by cystathionine gamma-synthase: ckrop_0829; O-acetylhomoserine (thiol)-lyase: ckrop_1568.
Nicotinamide-beta-riboside <=> Nicotinamide. Nicotinamide-beta-riboside + Orthophosphate <=> Nicotinamide + alpha-D-Ribose 1-phosphate (R02294, EC 2.4.2.1). Catalysed by purine-nucleoside phosphorylase: deoD.
Nicotinamide-beta-riboside <=> Nicotinamide D-ribonucleotide. Nicotinamide D-ribonucleotide + H2O <=> Nicotinamide-beta-riboside + Orthophosphate (R02323, EC 3.1.3.5). Catalysed by 5'-nucleotidase: ckrop_1301.
Nicotinamide D-ribonucleotide <=> NAD+. ATP + Nicotinamide D-ribonucleotide <=> Diphosphate + NAD+ (R00137, EC 2.7.7.18). Catalysed by nicotinate-nucleotide adenylyltransferase: ckrop_1354.
Nicotinamide D-ribonucleotide <=> Nicotinate D-ribonucleotide. Nicotinamide D-ribonucleotide + H2O <=> Nicotinate D-ribonucleotide + Ammonia (R02322, EC 3.5.1.42). Catalysed by nicotinamide-nucleotide amidase: ckrop_1119.
Deoxycytidine <=> Deoxyuridine. Deoxycytidine + H2O <=> Deoxyuridine + Ammonia (R02485, EC 3.5.4.5). Catalysed by cytidine deaminase: cdd.
Deoxyuridine <=> dUMP. dUMP + H2O <=> Deoxyuridine + Orthophosphate (R02102, EC 3.1.3.5). Catalysed by 5'-nucleotidase: ckrop_1301.
Deoxyuridine <=> Uracil. Deoxyuridine + Orthophosphate <=> Uracil + 2-Deoxy-D-ribose 1-phosphate (R02484, EC 2.4.2.4, 2.4.2.1). Catalysed by thymidine phosphorylase: deoA; purine-nucleoside phosphorylase: deoD.
beta-D-Fructose 6-phosphate <=> alpha-D-Glucose 6-phosphate. alpha-D-Glucose 6-phosphate <=> beta-D-Fructose 6-phosphate (R02740, EC 5.3.1.9). Catalysed by glucose-6-phosphate isomerase: pgi.
2-Deoxy-D-ribose 5-phosphate <=> Deoxyribose. 2-Deoxy-D-ribose 5-phosphate + ADP <=> Deoxyribose + ATP (R02750, EC 2.7.1.15). Catalysed by ribokinase: rbsK.
3-Oxoacyl-[acyl-carrier protein] <=> (3R)-3-Hydroxyacyl-[acyl-carrier protein]. (3R)-3-Hydroxyacyl-[acyl-carrier protein] + NADP+ <=> 3-Oxoacyl-[acyl-carrier protein] + NADPH + H+ (R02767, EC 1.1.1.100). Catalysed by 3-oxoacyl-[acyl-carrier protein] reductase: fabG1, fabG2.
UDP-N-acetylmuramoyl-L-alanine <=> UDP-N-acetylmuramoyl-L-alanyl-D-glutamate. ATP + UDP-N-acetylmuramoyl-L-alanine + D-Glutamate <=> ADP + Orthophosphate + UDP-N-acetylmuramoyl-L-alanyl-D-glutamate (R02783, EC 6.3.2.9). Catalysed by UDP-N-acetylmuramoylalanine--D-glutamate ligase: ckrop_0745.
UDP-N-acetylmuramoyl-L-alanyl-gamma-D-glutamyl-L-lysine <=> UDPMurNAc(oyl-L-Ala-D-gamma-Glu-L-Lys-D-Ala-D-Ala). ATP + UDP-N-acetylmuramoyl-L-alanyl-gamma-D-glutamyl-L-lysine + D-Alanyl-D-alanine <=> ADP + Orthophosphate + UDPMurNAc(oyl-L-Ala-D-gamma-Glu-L-Lys-D-Ala-D-Ala) (R04573, EC 6.3.2.10). Catalysed by UDP-N-acetylmuramoyl-tripeptide--D-alanyl-D-alanine ligase: ckrop_0743.
UDPMurNAc(oyl-L-Ala-D-gamma-Glu-L-Lys-D-Ala-D-Ala) <=> MurAc(oyl-L-Ala-D-gamma-Glu-L-Lys-D-Ala-D-Ala)-diphospho-undecaprenol. UDPMurNAc(oyl-L-Ala-D-gamma-Glu-L-Lys-D-Ala-D-Ala) + di-trans,poly-cis-Undecaprenyl phosphate <=> UMP + MurAc(oyl-L-Ala-D-gamma-Glu-L-Lys-D-Ala-D-Ala)-diphospho-undecaprenol (R05629, EC 2.7.8.13). Catalysed by phospho-N-acetylmuramoyl-pentapeptide-transferase: murX.
MurAc(oyl-L-Ala-D-gamma-Glu-L-Lys-D-Ala-D-Ala)-diphospho-undecaprenol <=> Undecaprenyl-diphospho-N-acetylmuramoyl-(N-acetylglucosamine)-L-alanyl-gamma-D-glutamyl-L-lysyl-D-alanyl-D-alanine. MurAc(oyl-L-Ala-D-gamma-Glu-L-Lys-D-Ala-D-Ala)-diphospho-undecaprenol + UDP-N-acetyl-alpha-D-glucosamine <=> Undecaprenyl-diphospho-N-acetylmuramoyl-(N-acetylglucosamine)-L-alanyl-gamma-D-glutamyl-L-lysyl-D-alanyl-D-alanine + UDP (R05662, EC 2.4.1.227). Catalysed by UDP-N-acetylglucosamine--N-acetylmuramyl-(pentapeptide) pyrophosphoryl-undecaprenol N-acetylglucosamine transferase: murG.
Undecaprenyl-diphospho-N-acetylmuramoyl-(N-acetylglucosamine)-L-alanyl-gamma-D-glutamyl-L-lysyl-D-alanyl-D-alanine <=> Undecaprenyl-diphospho-N-acetylmuramoyl-(N-acetylglucosamine)-L-alanyl-D-isoglutaminyl-L-lysyl-D-alanyl-D-alanine. ATP + Undecaprenyl-diphospho-N-acetylmuramoyl-(N-acetylglucosamine)-L-alanyl-gamma-D-glutamyl-L-lysyl-D-alanyl-D-alanine + Ammonia <=> ADP + Orthophosphate + Undecaprenyl-diphospho-N-acetylmuramoyl-(N-acetylglucosamine)-L-alanyl-D-isoglutaminyl-L-lysyl-D-alanyl-D-alanine (R05030, EC 6.3.5.13). Catalysed by lipid II isoglutaminyl synthase (glutamine-hydrolysing): ckrop_0175; lipid II isoglutaminyl synthase (glutamine-hydrolysing): ckrop_0176.
XTP <=> Xanthosine 5'-phosphate. XTP + H2O <=> Xanthosine 5'-phosphate + Diphosphate (R02720, EC 3.6.1.66). Catalysed by XTP/dITP diphosphohydrolase: ckrop_1399.
Pantetheine <=> Pantetheine 4'-phosphate. ATP + Pantetheine <=> ADP + Pantetheine 4'-phosphate (R02971, EC 2.7.1.33). Catalysed by type I pantothenate kinase: ckrop_0568.
3-Mercaptolactate <=> Mercaptopyruvate. 3-Mercaptolactate + NAD+ <=> Mercaptopyruvate + NADH + H+ (R03104, EC 1.1.1.27). Catalysed by L-lactate dehydrogenase: ldh, ckrop_1700.
UDP-N-acetylmuramoyl-L-alanine <=> UDP-N-acetylmuramate. ATP + UDP-N-acetylmuramate + L-Alanine <=> ADP + Orthophosphate + UDP-N-acetylmuramoyl-L-alanine (R03193, EC 6.3.2.8). Catalysed by UDP-N-acetylmuramate--alanine ligase: ckrop_0748.
O-Acetyl-L-homoserine <=> L-Cystathionine. O-Acetyl-L-homoserine + L-Cysteine <=> L-Cystathionine + Acetate (R03217, EC 2.5.1.48). Catalysed by cystathionine gamma-synthase: ckrop_0829.
2-Carboxy-2,5-dihydro-5-oxofuran-2-acetate <=> 2-Oxo-2,3-dihydrofuran-5-acetate. 2-Carboxy-2,5-dihydro-5-oxofuran-2-acetate <=> 2-Oxo-2,3-dihydrofuran-5-acetate + CO2 (R03470, EC 4.1.1.44). Catalysed by 4-carboxymuconolactone decarboxylase: pcaC (ckrop_0372).
Carbamate <=> Carbamoyl phosphate. ATP + Carbamate <=> ADP + Carbamoyl phosphate (R01395, EC 6.3.5.5). Catalysed by carbamoyl-phosphate synthase large subunit: ckrop_0990; carbamoyl-phosphate synthase small subunit: carA.
D-Allose 6-phosphate <=> D-Allulose 6-phosphate (R09030, EC 5.3.1.6). Catalysed by ribose 5-phosphate isomerase B: rpi.
L-Selenocysteine <=> L-Alanine + Hydrogen selenide. L-Selenocysteine + Reduced acceptor <=> Hydrogen selenide + L-Alanine + Acceptor (R03599, EC 4.4.1.16). Catalysed by cysteine desulfurase / selenocysteine lyase: ckrop_0948.
Glutaminyl-tRNA <=> L-Glutamyl-tRNA(Gln). Glutaminyl-tRNA + L-Glutamate + Orthophosphate + ADP <=> L-Glutamyl-tRNA(Gln) + L-Glutamine + ATP + H2O (R03905, EC 6.3.5.7). Catalysed by aspartyl-tRNA(Asn)/glutamyl-tRNA(Gln) amidotransferase subunit A: ckrop_1252; aspartyl-tRNA(Asn)/glutamyl-tRNA(Gln) amidotransferase subunit B: ckrop_1246; aspartyl-tRNA(Asn)/glutamyl-tRNA(Gln) amidotransferase subunit C: gatC (ckrop_1253).
3-Hydroxyisovaleryl-CoA <=> 3-Methylcrotonyl-CoA. 3-Hydroxyisovaleryl-CoA <=> 3-Methylcrotonyl-CoA + H2O (R04137, EC 4.2.1.17). Catalysed by enoyl-CoA hydratase: echA1; 3-hydroxyacyl-CoA dehydrogenase / enoyl-CoA hydratase / 3-hydroxybutyryl-CoA epimerase: fadB1.
(2S,3S)-3-Hydroxy-2-methylbutanoyl-CoA <=> 2-Methylacetoacetyl-CoA. (2S,3S)-3-Hydroxy-2-methylbutanoyl-CoA + NAD+ <=> 2-Methylacetoacetyl-CoA + NADH + H+ (R04203, EC 1.1.1.35). Catalysed by 3-hydroxyacyl-CoA dehydrogenase / enoyl-CoA hydratase / 3-hydroxybutyryl-CoA epimerase: fadB1.
(2S,3S)-3-Hydroxy-2-methylbutanoyl-CoA <=> 2-Methylbut-2-enoyl-CoA. (2S,3S)-3-Hydroxy-2-methylbutanoyl-CoA <=> 2-Methylbut-2-enoyl-CoA + H2O (R04204, EC 4.2.1.17). Catalysed by enoyl-CoA hydratase: echA1; 3-hydroxyacyl-CoA dehydrogenase / enoyl-CoA hydratase / 3-hydroxybutyryl-CoA epimerase: fadB1.
2-Methylbut-2-enoyl-CoA <=> (S)-2-Methylbutanoyl-CoA. (S)-2-Methylbutanoyl-CoA + Acceptor <=> 2-Methylbut-2-enoyl-CoA + Reduced acceptor (R03172, EC 1.3.8.7). Catalysed by acyl-CoA dehydrogenase: fadE3.
GM3 <=> Lactosylceramide. Lactosylceramide + N-Acetylneuraminate <=> GM3 + H2O (R03491, EC 3.2.1.18). Catalysed by sialidase-1: nanI.
L-Selenocysteine <=> L-Selenocystathionine. O-Phosphorylhomoserine + L-Selenocysteine <=> L-Selenocystathionine + Orthophosphate (R04944, EC 2.5.1.48). Catalysed by cystathionine gamma-synthase: ckrop_0829.
L-Selenocystathionine <=> Selenohomocysteine. L-Selenocystathionine + H2O <=> Selenohomocysteine + Ammonia + Pyruvate (R04941, EC 4.4.1.13). Catalysed by cysteine-S-conjugate beta-lyase: metC.
Selenohomocysteine <=> L-Selenomethionine. Selenohomocysteine + 5-Methyltetrahydropteroyltri-L-glutamate <=> L-Selenomethionine + Tetrahydropteroyltri-L-glutamate (R09365, EC 2.1.1.13, 2.1.1.14). Catalysed by 5-methyltetrahydrofolate--homocysteine methyltransferase: metH; 5-methyltetrahydropteroyltriglutamate--homocysteine methyltransferase: ckrop_1726.
L-Selenomethionine <=> Selenomethionyl-tRNA(Met). ATP + L-Selenomethionine + tRNA(Met) <=> AMP + Diphosphate + Selenomethionyl-tRNA(Met) (R04773, EC 6.1.1.10). Catalysed by methionyl-tRNA synthetase: metS (ckrop_0518).
L-Selenocysteine <=> L-Selenocystathionine. O-Succinyl-L-homoserine + L-Selenocysteine <=> L-Selenocystathionine + Succinate (R04946, EC 2.5.1.48). Catalysed by cystathionine gamma-synthase: ckrop_0829.
Cobalt-precorrin 3 <=> Cobalt-precorrin 4. Cobalt-precorrin 3 + S-Adenosyl-L-methionine <=> Cobalt-precorrin 4 + S-Adenosyl-L-homocysteine (R05809, EC 2.1.1.131). Catalysed by precorrin-3B C17-methyltransferase / cobalt-factor III methyltransferase: cobJ.
(R)-Lipoate <=> Lipoyl-AMP. ATP + (R)-Lipoate <=> Diphosphate + Lipoyl-AMP (R07770, EC 6.3.1.20). Catalysed by lipoate---protein ligase: lplA1, lplA2.
Linamarin <=> Acetone cyanohydrin. Linamarin + H2O <=> Acetone cyanohydrin + beta-D-Glucose (R10040, EC 3.2.1.21). Catalysed by beta-glucosidase: bgl.
(S)-2-Aminobutanoate <=> 2-Oxobutanoate. (S)-2-Aminobutanoate + 2-Oxoglutarate <=> 2-Oxobutanoate + L-Glutamate (R10991, EC 2.6.1.42). Catalysed by branched-chain amino acid aminotransferase: ckrop_0701.
(R)-Lipoate <=> Enzyme N6-(lipoyl)lysine. ATP + (R)-Lipoate + [Lipoyl-carrier protein]-L-lysine <=> Protein N6-(lipoyl)lysine + AMP + Diphosphate (R11143, EC 6.3.1.20). Catalysed by lipoate---protein ligase: lplA1, lplA2.
(R)-Lipoate <=> Lipoylprotein. ATP + (R)-Lipoate + Glycine cleavage system H <=> Lipoylprotein + AMP + Diphosphate (R12433, EC 6.3.1.20). Catalysed by lipoate---protein ligase: lplA1, lplA2.
Dihydrolipoate <=> Dihydrolipoyl-AMP. ATP + Dihydrolipoate <=> Dihydrolipoyl-AMP + Diphosphate (R12434). Catalysed by lipoate---protein ligase: lplA1, lplA2.
Daidzin <=> Daidzein. Daidzin + H2O <=> Daidzein + beta-D-Glucose (R13051, EC 3.2.1.21). Catalysed by beta-glucosidase: bgl.

Other genes on the map:
ckrop_1280: ATP synthase A chain [K02108]
ckrop_1278: ATP synthase B chain [K02109]
atpE (ckrop_1279): ATP synthase protein [K02110]
ckrop_1276: ATP synthase alpha chain [K02111; EC 7.1.2.2, 7.2.2.1]
ckrop_1274: ATP synthase beta chain [K02112; EC 7.1.2.2, 7.2.2.1]
ckrop_1277: ATP synthase delta chain [K02113]
ckrop_1273: ATP synthase epsilon chain [K02114]
ckrop_1275: ATP synthase gamma chain [K02115]
ckrop_1408: cytochrome c oxidase subunit I [K02274; EC 7.1.1.9]
ckrop_0708: cytochrome c oxidase subunit II [K02275; EC 7.1.1.9]
ckrop_0711: cytochrome c oxidase subunit III [K02276; EC 7.1.1.9]
nagB (ckrop_1869): glucosamine-6-phosphate isomerase [K02564; EC 3.5.99.6]
ckrop_0741: penicillin-binding protein [K03587; EC 3.4.16.4]
ckrop_0879: NADH dehydrogenase [K03885; EC 1.6.5.9]
qcrC (ckrop_0712): ubiquinol-cytochrome c reductase cytochrome c subunit [K03889; EC 7.1.1.8]
qcrA (ckrop_0713): ubiquinol-cytochrome c reductase iron-sulfur protein [K03890; EC 7.1.1.8]
qcrB (ckrop_0714): ubiquinol-cytochrome c reductase cytochrome b subunit [K03891; EC 7.1.1.8]
ckrop_0124: putative penicillin-binding protein 2 [K05364]
ckrop_1556: D-alanyl-D-alanine carboxypeptidase [K07258; EC 3.4.16.4]
ckrop_1654: putative penicillin-binding protein 4 [K07259; EC 3.4.16.4, 3.4.21.-]
ckrop_0083: arabinofuranosyl transferase A [K13686; EC 2.4.2.46]
ckrop_0095: putative membrane protein [K13687; EC 2.4.2.-]
ckrop_0709: putative membrane protein [K27109; EC 7.1.1.9]
lytR2 (ckrop_1521): cell wall biosynthesis protein [K27775]

The pathway described above: Metabolic pathways - Corynebacterium kroppenstedtii
KEGG pathway ckp01100

Modules complete in this genome:
Valine/isoleucine biosynthesis, pyruvate => valine / 2-oxobutanoate => isoleucine (M00019)
Serine biosynthesis, glycerate-3P => serine (M00020)
Cysteine biosynthesis, serine => cysteine (M00021)
C10-C20 isoprenoid biosynthesis, bacteria (M00364)
C10-C20 isoprenoid biosynthesis, archaea (M00365)
Ornithine biosynthesis, glutamate => ornithine (M00028)
De novo purine biosynthesis, PRPP + glutamine => IMP (M00048)
Adenine ribonucleotide biosynthesis, IMP => ADP,ATP (M00049)
Guanine ribonucleotide biosynthesis, IMP => GDP,GTP (M00050)
Pyrimidine ribonucleotide biosynthesis, UMP => UDP/UTP,CDP/CTP (M00052)
Deoxyribonucleotide biosynthesis, ADP/GDP/CDP/UDP => dATP/dGTP/dCTP/dUTP (M00053)
beta-Oxidation, acyl-CoA synthesis (M00086)
C1-unit interconversion, prokaryotes (M00140)
Citrate cycle, first carbon oxidation, oxaloacetate => 2-oxoglutarate (M00010)
Citrate cycle, second carbon oxidation, 2-oxoglutarate => oxaloacetate (M00011)
Glyoxylate cycle (M00012)
Glycolysis, core module involving three-carbon compounds (M00002)
Gluconeogenesis, oxaloacetate => fructose-6P (M00003)
Pentose phosphate pathway (Pentose phosphate cycle) (M00004)
PRPP biosynthesis, ribose-5P => PRPP (M00005)
Pentose phosphate pathway, oxidative phase, glucose-6P => ribulose-5P (M00006)
Glycolysis (Embden-Meyerhof pathway), glucose => pyruvate (M00001)
Pentose phosphate pathway, non-oxidative phase, fructose-6P => ribose-5P (M00007)
Citrate cycle (TCA cycle, Krebs cycle) (M00009)
Proline biosynthesis, glutamate => proline (M00015)
Lysine biosynthesis, succinyl-DAP pathway, aspartate => lysine (M00016)
Methionine biosynthesis, aspartate => homoserine => methionine (M00017)
Threonine biosynthesis, aspartate => homoserine => threonine (M00018)
Coenzyme A biosynthesis, pantothenate => CoA (M00120)
Cobalamin biosynthesis, cobyrinate a,c-diamide => cobalamin (M00122)
Biotin biosynthesis, pimeloyl-ACP/CoA => biotin (M00123)
C5 isoprenoid biosynthesis, mevalonate pathway (M00095)
Lycopene biosynthesis, geranylgeranyl-PP => lycopene (M00097)
Propanoyl-CoA metabolism, propanoyl-CoA => succinyl-CoA (M00741)
Cytochrome bc1 complex respiratory unit (M00151)
Cytochrome c oxidase, prokaryotes (M00155)
UDP-Glc biosynthesis, Glc => UDP-Glc (M00549)
Betaine biosynthesis, choline => betaine (M00555)
Glycine cleavage system (M00621)
Galactose degradation, Leloir pathway, galactose => alpha-D-glucose-1P (M00632)
UDP-Gal biosynthesis, Gal => UDP-Gal (M00554)
Isoleucine biosynthesis, threonine => 2-oxobutanoate => isoleucine (M00570)
F-type ATPase, prokaryotes and chloroplasts (M00157)
Biotin biosynthesis, BioW pathway, pimelate => pimeloyl-CoA => biotin (M00577)
Phosphate acetyltransferase-acetate kinase pathway, acetyl-CoA => acetate (M00579)
Leucine biosynthesis, 2-oxoisovalerate => 2-oxoisocaproate (M00432)
Pyruvate oxidation, pyruvate => acetyl-CoA (M00307)
Arginine biosynthesis, ornithine => arginine (M00844)
dTDP-L-Rha biosynthesis, Glc-1P => dTDP-L-Rha (M00793)
Lipoic acid biosynthesis, plants and bacteria, octanoyl-ACP => dihydrolipoyl-E2/H (M00881)
Pyrimidine deoxyribonucleotide biosynthesis, UDP => dTTP (M00938)
Proline degradation, proline => glutamate (M00970)
Heme biosynthesis, bacteria, glutamyl-tRNA => coproporphyrin III => heme (M00926)
UDP-GlcNAc biosynthesis, prokaryotes, Fru-6P => UDP-GlcNAc (M00909)
Pyridoxal phosphate biosynthesis, R5P + glyceraldehyde-3P + glutamine => pyridoxal-P (M00916)
UDP-MurNAc biosynthesis, Fru-6P => UDP-MurNAc (M00995)
Galactofuranan biosynthesis, decaprenyl phosphate + UDP-GlcNAc (+ dTDP-Rha/UDP-Galf) => GL-5 (M00888)
UDP-Galf biosynthesis, UDP-Glc => UDP-Galf (M01004)
GDP-Man biosynthesis, Fru-6P => GDP-Man (M01000)
